Biotin metabolism in Clostridium botulinum (strain ATCC 19397 / Type A)
Subsystem of Path2Models BMID000000142037, a genome-scale metabolic model of Clostridium botulinum (strain ATCC 19397 / Type A). It holds 11 reactions and 10 genes.
The model assigns no subsystems; reactions are grouped by the KEGG pathway of their KEGG reaction, so a group may be only a fragment of its pathway. Arrows are two-way because the pipeline did not curate directions.

reaction | equation | compartment | EC | gene rule | PMID
Biotinyl-5'-AMP:apo-[carboxylase] ligase (AMP-forming) | H(+) + AMP + Holo-[carboxylase] <=> biotinyl-5'-AMP + Apo-[carboxylase] | intracellular | 6.3.4.10, 6.3.4.11, 6.3.4.15, 6.3.4.9 | CLB_1156 | -
biotin:CoA ligase (AMP-forming) | H(+) + ATP + biotin <=> diphosphate(3-) + biotinyl-5'-AMP | intracellular | 6.2.1.11, 6.3.4.10, 6.3.4.11, 6.3.4.15, 6.3.4.9 | CLB_1156 | -
dethiobiotin:sulfur sulfurtransferase | 2 H(+) + dethiobiotin(1-) + 2 S-adenosyl-L-methionine + 2 e(-) + a sulfur acceptor <=> biotin + 2 5'-deoxyadenosine + 2 L-methionine zwitterion | intracellular | 2.8.1.6 | CLB_2200 or CLB_3662 | -
7,8-Diaminononanoate:carbon-dioxide cyclo-ligase | 3 H(+) + dethiobiotin(1-) + ADP + phosphate <=> 7,8-diaminononanoate cation + CO(2) + ATP | intracellular | 6.3.3.3 | CLB_2199 or MetaCyc_GH1E_2176_MONOMER | -
glutaryl-[acp]-methyl-ester:malonyl-[acyl-carrier protein] C-acyltransferase (decarboxylating) | CO(2) + holo-[acyl-carrier protein] + 3-Ketopimeloyl-[acp] methyl ester <=> carboxyacetyl-[acyl-carrier protein] + Glutaryl-[acp] methyl ester | intracellular | 2.3.1.179, 2.3.1.41 | CLB_3679 | -
malonyl-[acyl-carrier protein]-methyl-ester:malonyl-[acyl-carrier protein] C-acyltransferase | CO(2) + holo-[acyl-carrier protein] + 3-Ketoglutaryl-[acp] methyl ester <=> carboxyacetyl-[acyl-carrier protein] + Malonyl-[acp] methyl ester | intracellular | 2.3.1.179, 2.3.1.41 | CLB_3679 | -
S-Adenosyl-L-methionine:8-amino-7-oxononanoate aminotransferase | 8-amino-7-oxononanoic acid zwitterion + S-adenosyl-L-methionine <=> 7,8-diaminononanoate cation + S-adenosyl-4-methylthio-2-oxobutanoate | intracellular | 2.6.1.62 | MetaCyc_GH1E_2177_MONOMER | -
3-hydroxyglutaryl-[acp]-methyl-ester:NADP+ oxidoreductase | H(+) + NADPH + 3-Ketoglutaryl-[acp] methyl ester <=> NADP(+) + 3-Hydroxyglutaryl-[acp] methyl ester | intracellular | 1.1.1.100 | CLB_0543 or CLB_3680 | -
3-hydroxyglutaryl-[acp]-methyl-ester hydro-lyase | H2O + Enoylglutaryl-[acp] methyl ester <=> 3-Hydroxyglutaryl-[acp] methyl ester | intracellular | 4.2.1.59 | CLB_3677 | -
3-hydroxypimeloyl-[acp]-methyl-ester:NADP+ oxidoreductase | H(+) + NADPH + 3-Ketopimeloyl-[acp] methyl ester <=> NADP(+) + 3-Hydroxypimeloyl-[acp] methyl ester | intracellular | 1.1.1.100 | CLB_0543 or CLB_3680 | -
3-hydroxypimeloyl-[acp]-methyl-ester hydro-lyase | H2O + Enoylpimeloyl-[acp] methyl ester <=> 3-Hydroxypimeloyl-[acp] methyl ester | intracellular | 4.2.1.59 | CLB_3677 | -

Genes: CLB_1156, CLB_2200, CLB_3662, CLB_2199, MetaCyc_GH1E_2176_MONOMER, CLB_0543, CLB_3680, CLB_3677, CLB_3679, MetaCyc_GH1E_2177_MONOMER